Bl_obeum_A2162 (cumbof/muODE): L-lysine degradation V
Organism: an organism or community that the file does not name
5 reactions and 2 genes.

- L-Glutamine <-> D-Glutamine in the cytosol. glutamine racemase (EC 5.1.1.10, 5.1.1.1), encoded by NZ_DS483518_1_344 or NZ_DS483518_1_347.
- L-Serine <-> D-Serine in the cytosol. serine racemase (EC 5.1.1.10, 5.1.1.1), encoded by NZ_DS483518_1_344 or NZ_DS483518_1_347.
- Ornithine <-> D-Ornithine in the cytosol. ornithine racemase (EC 5.1.1.10, 5.1.1.1), encoded by NZ_DS483518_1_344 or NZ_DS483518_1_347.
- L-Cysteine <-> D-Cysteine in the cytosol. 2-Amino-3-mercaptopropionic acid racemase (EC 5.1.1.10, 5.1.1.1), encoded by NZ_DS483518_1_344 or NZ_DS483518_1_347.
- L-Amino acid <-> D-Amino acid in the cytosol. amino-acid racemase (EC 5.1.1.10, 5.1.1.1), encoded by NZ_DS483518_1_344 or NZ_DS483518_1_347.

Genes: NZ_DS483518_1_344, NZ_DS483518_1_347